Nucleotide interconversion in Escherichia coli MP021017 9
Subsystem of AGORA2 Escherichia coli MP021017 9, a genome-scale metabolic model of Escherichia coli MP021017 9, version 2.01. It holds 86 reactions and 76 genes.

reaction | equation | compartment | EC | gene rule | PMID
2,3-Cyclic UMP 3-nucleotidohydrolase | 2,3-cyclic UMP(1-) + H2O => 3-UMP(2-) + H+ | cytosol | 3.1.4.16 | ECMP0210179_RS23890 or WP_001412151.1 | -
2,3-Cyclic CMP 3-nucleotidohydrolase | 2,3-Cyclic CMP + H2O => 3-cmp + H+ | cytosol | 3.1.4.16 | ECMP0210179_RS23890 or WP_001412151.1 | -
2,3-Cyclic AMP 3-nucleotidohydrolase | 2,3-Cyclic AMP + H2O => 3-AMP(2-) + H+ | cytosol | 3.1.4.16 | WP_001412151.1 or ECMP0210179_RS23890 | -
2,3-Cyclic GMP 3-nucleotidohydrolase | 2,3-Cyclic GMP + H2O => 3-GMP + H+ | cytosol | 3.1.4.16 | WP_001412151.1 or ECMP0210179_RS23890 | -
Adenylate Kinase | AMP + ATP <=> 2 ADP | cytosol | 2.7.4.3 | 1116063.3.533_17.peg | -
Adentylate Kinase (GTP) | AMP + GTP <=> ADP + GDP | cytosol | 2.7.4.10, 2.7.4.4 | 1116063.3.533_17.peg | -
Adenylate Cyclase | ATP => 3,5-cyclic AMP(1-) + Diphosphate | cytosol | 4.6.1.1 | (ECMP0210179_RS17415 or ECMP0210179_RS21435 or WP_001472584.1) or (ECMP0210179_RS17415 or WP_001472584.1 or ECMP0210179_RS21435) | -
3, 5-Cyclic-Nucleotide Phosphodiesterase | 3,5-cyclic AMP(1-) + H2O => AMP + H+ | cytosol | 3.1.4.17, 3.1.4.53 | ECMP0210179_RS17305 | -
ADPribose Diphosphatase | ADPribose + H2O => AMP + 2 H+ + alpha-D-Ribose 5-phosphate | cytosol | 3.6.1.13 | ECMP0210179_RS17315 or WP_000917117.1 | -
AMP nucleosidase | AMP + H2O => Adenine + alpha-D-Ribose 5-phosphate | cytosol | 3.2.2.4 | ECMP0210179_RS11150 or WP_001060244.1 | -
adenine deaminase | Adenine + H2O + H+ => Hypoxanthine + Ammonium | cytosol | 3.5.4.2 | WP_001685694.1 or ECMP0210179_RS20690 | -
hypoxanthine dehydrogenase | H2O + Hypoxanthine + NAD+ => H+ + NADH + Xanthine | cytosol | 1.17.1.4 | ECMP0210179_RS16275 or ECMP0210179_RS16280 or ECMP0210179_RS16285 | -
Purine-Nucleoside Phosphorylase (Xanthosine) | phosphate + xanthosine <=> alpha-D-Ribose 1-phosphate + Xanthine | cytosol | 2.4.2.-, 2.4.2.1 | ECMP0210179_RS00405 or ECMP0210179_RS13260 or (WP_001410720.1 or WP_000224877.1) | -
Purine-Nucleoside Phosphorylase (Adenosine) | Adenosine + phosphate <=> Adenine + alpha-D-Ribose 1-phosphate | cytosol | 2.4.2.1 | ECMP0210179_RS00405 or ECMP0210179_RS13260 or (WP_000224877.1 or WP_001410720.1) | -
Ap4A hydrolase | P(1),P(4)-bis(5-adenosyl) tetraphosphate(4-) + H2O => 2 ADP + 2 H+ | cytosol | 3.6.1.41 | ECMP0210179_RS00760 | -
3, 5-Bisphosphate Nucleotidase | H2O + adenosine 3,5-bismonophosphate(4-) => AMP + phosphate | cytosol | 3.1.3.7, 3.1.3.97 | ECMP0210179_RS23895 | -
3,5-Cyclic-nucleotide 5-nucleotidohydrolase | 3,5-Cyclic nucleotide + H2O <=> Nucleoside 5-phosphate | cytosol | - | ECMP0210179_RS17305 | -
ATPcytidine 5-Phosphotransferase | ATP + Cytidine => ADP + CMP + H+ | cytosol | 2.7.1.213, 2.7.1.48 | ECMP0210179_RS11565 or WP_001295424.1 or (WP_001685426.1 or ECMP0210179_RS15890) | -
cytidine kinase (GTP) | Cytidine + GTP => CMP + GDP + H+ | cytosol | 2.7.1.213, 2.7.1.48 | ECMP0210179_RS11565 or WP_001295424.1 or (WP_001685426.1 or ECMP0210179_RS15890) | -
Cytidylate Kinase (CMP) | ATP + CMP <=> ADP + CDP | cytosol | 2.7.4.14, 2.7.4.25 | ECMP0210179_RS04685 or WP_000125016.1 | -
adenylate kinase (CTP) | AMP + CTP <=> ADP + CDP | cytosol | - | 1116063.3.533_17.peg | -
Nucleoside-Diphosphate Kinase (ATP:CDP) | ATP + CDP <=> ADP + CTP | cytosol | 2.7.4.6 | ECMP0210179_RS14005 or WP_000963837.1 | -
dCTP deaminase | CTP + H2O + H+ => Ammonium + UTP | cytosol | 3.5.4.13 | WP_001234767.1 or ECMP0210179_RS11560 | -
CTP Synthase (NH3) | ATP + Ammonium + UTP => ADP + CTP + 2 H+ + phosphate | cytosol | 6.3.4.2 | ECMP0210179_RS15770 or (WP_000207683.1 or ECMP0210179_RS18015) | -
ribonucleoside-triphosphate reductase (CTP) | CTP + Reduced thioredoxin => dCTP + H2O + Oxidized thioredoxin | cytosol | 1.17.4.2 | ECMP0210179_RS24005 | -
adenylate kinase (dCTP) | AMP + dCTP <=> ADP + dCDP | cytosol | - | 1116063.3.533_17.peg | -
Cytidylate Kinase (dCMP) | ATP + dCMP <=> ADP + dCDP | cytosol | 2.7.4.13, 2.7.4.14, 2.7.4.25 | ECMP0210179_RS04685 or WP_000125016.1 | -
Nucleoside-Diphosphate Kinase (ATP:dCDP) | ATP + dCDP <=> ADP + dCTP | cytosol | 2.7.4.6 | ECMP0210179_RS14005 or WP_000963837.1 | -
dCTP deaminase | dCTP + H2O + H+ => dUTP + Ammonium | cytosol | 3.5.4.13 | ECMP0210179_RS11560 or WP_001234767.1 | -
adenylate kinase (dUTP) | AMP + dUTP <=> ADP + dUDP | cytosol | - | 1116063.3.533_17.peg | -
Nucleoside-Diphosphate Kinase (ATP:dUDP) | ATP + dUDP <=> ADP + dUTP | cytosol | 2.7.4.6 | ECMP0210179_RS14005 or WP_000963837.1 | -
ATP:dUMP Phosphotransferase | ATP + dUMP <=> ADP + dUDP | cytosol | 3.2.1.18 | (WP_001295237.1 or ECMP0210179_RS22975 or ECMP0210179_RS20500) or WP_001454829.1 | -
UTPcytidine 5-phosphotransferase | Cytidine + UTP => CMP + H+ + UDP | cytosol | 2.7.1.48 | ECMP0210179_RS11565 or WP_001295424.1 or (ECMP0210179_RS15890 or WP_001685426.1) | -
Nucleoside-Diphosphate Kinase (ATP:UDP) | ATP + UDP <=> ADP + UTP | cytosol | 2.7.4.6 | 1116063.3.2783_16.peg | -
ribonucleoside-triphosphate reductase (UTP) | Reduced thioredoxin + UTP => dUTP + H2O + Oxidized thioredoxin | cytosol | 1.17.4.2 | ECMP0210179_RS24005 | -
Uridine triphosphate:AMP phosphotransferase | AMP + UTP <=> ADP + UDP | cytosol | 2.7.4.10 | 1116063.3.533_17.peg | -
Ribonucleoside-Diphosphate Reductase (CDP) | CDP + Reduced thioredoxin => dCDP + H2O + Oxidized thioredoxin | cytosol | 1.17.4.1 | (ECMP0210179_RS12465 or ECMP0210179_RS26515) or (ECMP0210179_RS15140 and ECMP0210179_RS15150 and ECMP0210179_RS15145) or ECMP0210179_RS12460 | -
Deoxyguanylate Kinase (dGMP:ATP) | ATP + dGMP <=> ADP + dGDP | cytosol | 2.7.4.12, 2.7.4.13, 2.7.4.8 | (ECMP0210179_RS20500 or WP_001295237.1 or ECMP0210179_RS22975) or WP_001684651.1 or (ECMP0210179_RS20500 or ECMP0210179_RS22975 or WP_001295237.1) | -
adenylate kinase (dGTP) | AMP + dGTP <=> ADP + dGDP | cytosol | - | 1116063.3.533_17.peg | -
Nucleoside-Diphosphate Kinase (ATP:dGDP) | ATP + dGDP <=> ADP + dGTP | cytosol | 2.7.4.6 | ECMP0210179_RS14005 or WP_000963837.1 | -
Nucleoside triphosphate tripolyhydrolase | dGTP + H2O => Deoxyguanosine + triphosphate(5-) | cytosol | 3.1.5.1 | WP_000057067.1 or ECMP0210179_RS04050 | -
adenylate kinase (Inorganic triphosphate) | AMP + triphosphate(5-) <=> ADP + Diphosphate | cytosol | 2.7.4.3 | ECMP0210179_RS02630 or WP_001220233.1 | -
Deoxyuridine Kinase (ATP:Deoxyuridine) | ATP + Deoxyuridine => ADP + dUMP + H+ | cytosol | 2.7.1.145, 2.7.1.21 | (WP_001684856.1 or ECMP0210179_RS06530) or WP_001173673.1 | -
Thymidylate Synthase | dUMP + 5,10-Methylenetetrahydrofolate => 7,8-Dihydrofolate + dTMP | cytosol | 2.1.1.45 | 1116063.3.3187_20.peg | -
DTMP Kinase | ATP + dTMP => ADP + dTDP | cytosol | 2.7.4.12, 2.7.4.13, 2.7.4.9 | ECMP0210179_RS05700 or WP_001684651.1 or WP_001454829.1 | -
adenylate kinase (dTTP) | AMP + dTTP <=> ADP + dTDP | cytosol | - | 1116063.3.533_17.peg | -
Nucleoside-Diphosphate Kinase (ATP:dTDP) | ATP + dTDP <=> ADP + dTTP | cytosol | 2.7.4.6 | ECMP0210179_RS14005 or WP_000963837.1 | -
Deoxyuridine Phosphorylase | Deoxyuridine + phosphate <=> 2-Deoxy-D-ribose 1-phosphate + uracil | cytosol | 2.4.2.1, 2.4.2.2, 2.4.2.3, 2.4.2.4 | ECMP0210179_RS00405 or (WP_001410720.1 or WP_000224877.1) | -
guanosine-5-triphosphate,3-diphosphate diphosphatase | Guanosine 3-diphosphate 5-triphosphate + H2O => H+ + phosphate + Guanosine 3,5-bis(diphosphate) | cytosol | 3.6.1.40 | WP_001685720.1 or ECMP0210179_RS21290 | -
guanosine-3,5-bis(diphosphate) 3-diphosphatase | H2O + Guanosine 3,5-bis(diphosphate) => GDP + Diphosphate | cytosol | 3.1.7.2 | ECMP0210179_RS15790 or ECMP0210179_RS20510 | -
Inosine hydrolase | H2O + Inosine => Hypoxanthine + D-ribose | cytosol | 3.2.2.8 | ECMP0210179_RS00650 | -
Nucleoside-Diphosphate Kinase (ATP:GDP) | ATP + GDP <=> ADP + GTP | cytosol | 2.7.4.6 | ECMP0210179_RS14005 or WP_000963837.1 | -
Nucleoside-Diphosphate Kinase (ATP:DIDP) | ATP + dIDP <=> ADP + dITP(4-) | cytosol | 2.7.4.6 | WP_000963837.1 | -
ATP:nucleoside-phosphate phosphotransferase | ATP + Nucleoside phosphate <=> ADP + Nucleoside diphosphate | cytosol | - | ECMP0210179_RS22975 or WP_001295237.1 or ECMP0210179_RS20500 | -
5-Nucleotidase (dAMP) | dAMP(2-) + H2O => 2-deoxyadenosine + phosphate | cytosol | 3.1.3.5, 3.1.3.89 | ECMP0210179_RS02660 | -
Deoxyadenosine Deaminase | 2-deoxyadenosine + H2O + H+ => Deoxyinosine + Ammonium | cytosol | 3.5.4.4 | WP_000567490.1 or ECMP0210179_RS08790 | -
5-Nucleotidase (AMP) | AMP + H2O => Adenosine + phosphate | cytosol | 3.1.3.5 | ECMP0210179_RS02660 | -
Adenosine Kinase | Adenosine + ATP => ADP + AMP + H+ | cytosol | 2.7.1.20, 2.7.1.74 | ECMP0210179_RS01035 or WP_001269520.1 | -
5-Nucleotidase (dGMP) | dGMP + H2O => Deoxyguanosine + phosphate | cytosol | 3.1.3.5, 3.1.3.89 | ECMP0210179_RS02660 | -
3, 5-Cyclic-Nucleotide Phosphodiesterase | 3,5-cyclic GMP(1-) + H2O => GMP + H+ | cytosol | 3.1.4.17, 3.1.4.35 | ECMP0210179_RS17305 | -
Guanylate Kinase (GMP:ATP) | ATP + GMP <=> ADP + GDP | cytosol | 2.7.4.8 | (ECMP0210179_RS22975 or WP_001295237.1 or ECMP0210179_RS20500) or (ECMP0210179_RS22975 or WP_001295237.1 or ECMP0210179_RS20500) | -
guanylate kinase (GMPdATP) | dATP + GMP <=> dADP + GDP | cytosol | 2.7.4.8 | WP_001295237.1 or ECMP0210179_RS22975 or ECMP0210179_RS20500 | -
adenylate kinase (dATP) | AMP + dATP <=> ADP + dADP | cytosol | - | 1116063.3.533_17.peg | -
Nucleoside-Diphosphate Kinase (ATP:dADP) | ATP + dADP <=> ADP + dATP | cytosol | 2.7.4.6 | ECMP0210179_RS14005 or WP_000963837.1 | -
ATP:AMP Phosphotransferase Ec:2.7.4.11 | ATP + dAMP(2-) <=> ADP + dADP | cytosol | 2.7.4.11 | ECMP0210179_RS02630 or WP_001220233.1 | -
GMP Reductase | GMP + 2 H+ + NADPH => IMP + NADP+ + Ammonium | cytosol | 1.7.1.7 | 1116063.3.206.peg | -
Adenylosuccinate Synthase | L-aspartate + GTP + IMP => N6-(1,2-Dicarboxyethyl)-AMP + GDP + 2 H+ + phosphate | cytosol | 6.3.4.4 | 1116063.3.4737.peg | -
IMP Dehydrogenase | H2O + IMP + NAD+ => H+ + NADH + Xanthosine 5-phosphate | cytosol | 1.1.1.205 | 1116063.3.2772_19.peg | -
GMP Synthase | ATP + L-glutamine + H2O + Xanthosine 5-phosphate => AMP + L-glutamate + GMP + 2 H+ + Diphosphate | cytosol | 6.3.5.2 | 1116063.3.2773_17.peg | -
5-Nucleotidase (GMP) | GMP + H2O => Guanosine + phosphate | cytosol | 3.1.3.5 | ECMP0210179_RS02660 | -
Guanosine ribohydrolase | Guanosine + H2O => Guanine + D-ribose | cytosol | 3.2.2.1 | ECMP0210179_RS00650 | -
guanosine kinase | ATP + Guanosine => ADP + GMP + H+ | cytosol | 2.7.1.73 | ECMP0210179_RS02645 | -
Guanosine Aminohydrolase | Guanosine + H2O + H+ <=> Ammonium + xanthosine | cytosol | 3.5.4.15 | ECMP0210179_RS11355 | -
Xanthosine hydrolase | H2O + xanthosine => D-ribose + Xanthine | cytosol | 3.2.2.8 | ECMP0210179_RS00650 | -
5-Nucleotidase (XMP) | H2O + Xanthosine 5-phosphate => phosphate + xanthosine | cytosol | 3.1.3.5 | ECMP0210179_RS02660 | -
Ribonucleoside-Diphosphate Reductase (ADP) | ADP + Reduced thioredoxin => dADP + H2O + Oxidized thioredoxin | cytosol | 1.17.4.1 | (ECMP0210179_RS12465 or ECMP0210179_RS26515) or (ECMP0210179_RS15150 and ECMP0210179_RS15140 and ECMP0210179_RS15145) or ECMP0210179_RS12460 | -
Ribonucleoside-Diphosphate Reductase (GDP) | GDP + Reduced thioredoxin => dGDP + H2O + Oxidized thioredoxin | cytosol | 1.17.4.1 | (ECMP0210179_RS26515 or ECMP0210179_RS12465) or (ECMP0210179_RS15150 and ECMP0210179_RS15140 and ECMP0210179_RS15145) or ECMP0210179_RS12460 | -
Ribonucleoside-Diphosphate Reductase (UDP) | Reduced thioredoxin + UDP => dUDP + H2O + Oxidized thioredoxin | cytosol | 1.17.4.1 | (ECMP0210179_RS12465 or ECMP0210179_RS26515) or (ECMP0210179_RS15145 and ECMP0210179_RS15140 and ECMP0210179_RS15150) or ECMP0210179_RS12460 | -
ribonucleoside-triphosphate reductase (ATP) | ATP + Reduced thioredoxin => dATP + H2O + Oxidized thioredoxin | cytosol | 1.17.4.2 | ECMP0210179_RS24005 | -
ribonucleoside-triphosphate reductase (GTP) | GTP + Reduced thioredoxin => dGTP + H2O + Oxidized thioredoxin | cytosol | 1.17.4.2 | ECMP0210179_RS24005 | -
Sulfate Adenylyltransferase | ATP + H+ + sulfate => 5-adenylyl sulfate(2-) + Diphosphate | cytosol | 2.7.7.4 | 1116063.3.3096_9.peg or 1116063.3.3097_10.peg | -
Adenylyl-Sulfate Kinase | 5-adenylyl sulfate(2-) + ATP => ADP + H+ + Phosphoadenosine phosphosulfate | cytosol | 2.7.1.25 | 1116063.3.3095.peg | -
Thymidine Kinase (ATP:Thymidine) | ATP + Thymidine => ADP + dTMP + H+ | cytosol | 2.7.1.145, 2.7.1.21 | (ECMP0210179_RS06530 or WP_001684856.1) or WP_001173673.1 | -
UMP Kinase | ATP + UMP <=> ADP + UDP | cytosol | 2.7.4.14, 2.7.4.22, 2.7.4.4 | (WP_001220233.1 or ECMP0210179_RS02630) or (ECMP0210179_RS20500 or WP_001295237.1 or ECMP0210179_RS22975) | -
ITPcytidine 5-phosphotransferase | Cytidine + ITP(3-) => CMP + H+ + IDP(3-) | cytosol | 2.7.4.14 | (WP_000125016.1 or ECMP0210179_RS04685) or (ECMP0210179_RS15890 or WP_001685426.1) | -
Nucleoside-Diphosphate Kinase (ATP:IDP) | ATP + IDP(3-) <=> ADP + ITP(3-) | cytosol | 2.7.4.6 | ECMP0210179_RS14005 or WP_000963837.1 | -